One subsystem of Path2Models BMID000000142068, a genome-scale metabolic model of Chlamydia trachomatis L2b/Ams1: 1 reaction and 1 gene.
The model assigns no subsystems; reactions are grouped by the KEGG pathway of their KEGG reaction, so a group may be only a fragment of its pathway. Arrows are two-way because the pipeline did not curate directions.

- sedoheptulose 7-phosphate(2-) + 1-deoxy-1-imino-D-erythrose 4-phosphate <-> 3-amino-3-deoxy-D-fructose 6-phosphate + D-ribose 5-phosphate in the intracellular. sedoheptulose-7-phosphate:D-glyceraldehyde-3-phosphate glycolaldehydetransferase (EC 2.2.1.-, 2.2.1.1), encoded by L2BAMS1_00797.

Subsystem: Biosynthesis of ansamycins